A KEGG organism pathway
Organism: Acinetobacter sp. Z1 (Prokaryotes > Bacteria > other Gammaproteobacteria > Acinetobacter)
Projected from a reference pathway through KEGG orthologs, so not all of it need apply to this organism.
Only part of this genome's gene assignments is listed here.

[Reactions]
- UDP-N-acetyl-alpha-D-glucosamine => UDP-N-acetyl-3-(1-carboxyvinyl)-D-glucosamine. Phosphoenolpyruvate + UDP-N-acetyl-alpha-D-glucosamine <=> UDP-N-acetyl-3-(1-carboxyvinyl)-D-glucosamine + Orthophosphate (R00660, EC 2.5.1.7). Catalysed by UDP-N-acetylglucosamine 1-carboxyvinyltransferase: murA (NGC85_13495).
- UDP-N-acetylmuramoyl-L-alanine => UDP-N-acetylmuramoyl-L-alanyl-D-glutamate. ATP + UDP-N-acetylmuramoyl-L-alanine + D-Glutamate <=> ADP + Orthophosphate + UDP-N-acetylmuramoyl-L-alanyl-D-glutamate (R02783, EC 6.3.2.9). Catalysed by UDP-N-acetylmuramoylalanine--D-glutamate ligase: murD (NGC85_15535).
- UDP-N-acetylmuramoyl-L-alanyl-gamma-D-glutamyl-L-lysine + D-Alanyl-D-alanine => UDPMurNAc(oyl-L-Ala-D-gamma-Glu-L-Lys-D-Ala-D-Ala). ATP + UDP-N-acetylmuramoyl-L-alanyl-gamma-D-glutamyl-L-lysine + D-Alanyl-D-alanine <=> ADP + Orthophosphate + UDPMurNAc(oyl-L-Ala-D-gamma-Glu-L-Lys-D-Ala-D-Ala) (R04573, EC 6.3.2.10). Catalysed by UDP-N-acetylmuramoyl-tripeptide--D-alanyl-D-alanine ligase: murF (NGC85_01565).
- UDPMurNAc(oyl-L-Ala-D-gamma-Glu-L-Lys-D-Ala-D-Ala) + di-trans,poly-cis-Undecaprenyl phosphate => MurAc(oyl-L-Ala-D-gamma-Glu-L-Lys-D-Ala-D-Ala)-diphospho-undecaprenol. UDPMurNAc(oyl-L-Ala-D-gamma-Glu-L-Lys-D-Ala-D-Ala) + di-trans,poly-cis-Undecaprenyl phosphate <=> UMP + MurAc(oyl-L-Ala-D-gamma-Glu-L-Lys-D-Ala-D-Ala)-diphospho-undecaprenol (R05629, EC 2.7.8.13). Catalysed by phospho-N-acetylmuramoyl-pentapeptide-transferase: mraY (NGC85_01570).
- MurAc(oyl-L-Ala-D-gamma-Glu-L-Lys-D-Ala-D-Ala)-diphospho-undecaprenol => Undecaprenyl-diphospho-N-acetylmuramoyl-(N-acetylglucosamine)-L-alanyl-gamma-D-glutamyl-L-lysyl-D-alanyl-D-alanine. MurAc(oyl-L-Ala-D-gamma-Glu-L-Lys-D-Ala-D-Ala)-diphospho-undecaprenol + UDP-N-acetyl-alpha-D-glucosamine <=> Undecaprenyl-diphospho-N-acetylmuramoyl-(N-acetylglucosamine)-L-alanyl-gamma-D-glutamyl-L-lysyl-D-alanyl-D-alanine + UDP (R05662, EC 2.4.1.227). Catalysed by UDP-N-acetylglucosamine--N-acetylmuramyl-(pentapeptide) pyrophosphoryl-undecaprenol N-acetylglucosamine transferase: murG (NGC85_00715).
- UDP-N-acetylmuramoyl-L-alanyl-gamma-D-glutamyl-meso-2,6-diaminopimelate + D-Alanyl-D-alanine => UDP-N-acetylmuramoyl-L-alanyl-D-glutamyl-6-carboxy-L-lysyl-D-alanyl-D-alanine. ATP + UDP-N-acetylmuramoyl-L-alanyl-gamma-D-glutamyl-meso-2,6-diaminopimelate + D-Alanyl-D-alanine <=> ADP + Orthophosphate + UDP-N-acetylmuramoyl-L-alanyl-D-glutamyl-6-carboxy-L-lysyl-D-alanyl-D-alanine (R04617, EC 6.3.2.10). Catalysed by UDP-N-acetylmuramoyl-tripeptide--D-alanyl-D-alanine ligase: murF.
- UDP-N-acetylmuramoyl-L-alanyl-D-glutamyl-6-carboxy-L-lysyl-D-alanyl-D-alanine + di-trans,poly-cis-Undecaprenyl phosphate => Undecaprenyl-diphospho-N-acetylmuramoyl-L-alanyl-D-glutamyl-meso-2,6-diaminopimeloyl-D-alanyl-D-alanine. UDP-N-acetylmuramoyl-L-alanyl-D-glutamyl-6-carboxy-L-lysyl-D-alanyl-D-alanine + di-trans,poly-cis-Undecaprenyl phosphate <=> UMP + Undecaprenyl-diphospho-N-acetylmuramoyl-L-alanyl-D-glutamyl-meso-2,6-diaminopimeloyl-D-alanyl-D-alanine (R05630, EC 2.7.8.13). Catalysed by phospho-N-acetylmuramoyl-pentapeptide-transferase: mraY.
- Undecaprenyl-diphospho-N-acetylmuramoyl-L-alanyl-D-glutamyl-meso-2,6-diaminopimeloyl-D-alanyl-D-alanine => Undecaprenyl-diphospho-N-acetylmuramoyl-(N-acetylglucosamine)-L-alanyl-D-glutamyl-meso-2,6-diaminopimeloyl-D-alanyl-D-alanine. Undecaprenyl-diphospho-N-acetylmuramoyl-L-alanyl-D-glutamyl-meso-2,6-diaminopimeloyl-D-alanyl-D-alanine + UDP-N-acetyl-alpha-D-glucosamine <=> Undecaprenyl-diphospho-N-acetylmuramoyl-(N-acetylglucosamine)-L-alanyl-D-glutamyl-meso-2,6-diaminopimeloyl-D-alanyl-D-alanine + UDP (R05032, EC 2.4.1.227). Catalysed by UDP-N-acetylglucosamine--N-acetylmuramyl-(pentapeptide) pyrophosphoryl-undecaprenol N-acetylglucosamine transferase: murG.
- trans,trans-Farnesyl diphosphate => di-trans,poly-cis-Undecaprenyl diphosphate. trans,trans-Farnesyl diphosphate + 8 Isopentenyl diphosphate <=> di-trans,poly-cis-Undecaprenyl diphosphate + 8 Diphosphate (R06447, EC 2.5.1.31). Catalysed by undecaprenyl diphosphate synthase: uppS (NGC85_08745).

[Other genes on the map]
- ftsI (NGC85_01555): cell division protein FtsI (penicillin-binding protein 3) [K03587; EC 3.4.16.4]
- ftsW (NGC85_15530): peptidoglycan glycosyltransferase [K03588; EC 2.4.99.28]
- mtgA (NGC85_04890): peptidoglycan glycosyltransferase [K03814; EC 2.4.99.28]
- mrcB (NGC85_09160): penicillin-binding protein 1B [K05365; EC 2.4.99.28, 3.4.16.4]
- ponA (NGC85_01580): penicillin-binding protein 1A [K05366; EC 2.4.99.28, 3.4.16.4]
- mrdA (NGC85_11865): penicillin-binding protein 2 [K05515; EC 3.4.16.4]
- rodA (NGC85_09505): peptidoglycan glycosyltransferase [K05837; EC 2.4.99.28]

Name of this pathway: Peptidoglycan biosynthesis - Acinetobacter sp. Z1
KEGG pathway acik00550
Class: Metabolism > Glycan biosynthesis and metabolism
